A KEGG organism pathway
Organism: Acidisarcina polymorpha (Prokaryotes > Bacteria > Acidobacteriota > Acidisarcina) (part 1 of 2)
Genes are placed on KEGG's reference pathway by orthology. The organism may not use every step.

## Reaction sequence 1
1) Cob(II)yrinate a,c diamide => Adenosyl cobyrinate a,c diamide. 2 ATP + 2 Cob(II)yrinate a,c diamide + [Reduced NADPH---hemoprotein reductase] <=> 2 Triphosphate + 2 Adenosyl cobyrinate a,c diamide + [Oxidized NADPH---hemoprotein reductase] (R12184, EC 2.5.1.17). Catalysed by cob(I)alamin adenosyltransferase: ACPOL_5148.
2) Adenosyl cobyrinate a,c diamide => Adenosyl cobyrinate hexaamide. Adenosyl cobyrinate a,c diamide + 4 L-Glutamine + 4 ATP + 4 H2O <=> Adenosyl cobyrinate hexaamide + 4 L-Glutamate + 4 Orthophosphate + 4 ADP (R05225, EC 6.3.5.10). Catalysed by adenosylcobyric acid synthase: ACPOL_5146.
3) Adenosyl cobyrinate hexaamide => Adenosyl cobinamide. ATP + Adenosyl cobyrinate hexaamide + (R)-1-Aminopropan-2-ol <=> ADP + Orthophosphate + Adenosyl cobinamide (R07302, EC 6.3.1.10). Catalysed by adenosylcobinamide-phosphate synthase: ACPOL_5145.
4) Adenosyl cobinamide => Adenosyl cobinamide phosphate. Adenosyl cobinamide + ATP <=> Adenosyl cobinamide phosphate + ADP (R05221, EC 2.7.1.156). Catalysed by adenosylcobinamide kinase / adenosylcobinamide-phosphate guanylyltransferase: ACPOL_5154. Alternatively: Adenosyl cobinamide + GTP <=> Adenosyl cobinamide phosphate + GDP (R06558, EC 2.7.1.156). Catalysed by adenosylcobinamide kinase / adenosylcobinamide-phosphate guanylyltransferase: ACPOL_5154.
Alternative to steps 3-4: Adenosyl cobyrinate hexaamide => Adenosyl cobinamide phosphate. Adenosyl cobyrinate hexaamide + D-1-Aminopropan-2-ol O-phosphate + ATP <=> Adenosyl cobinamide phosphate + ADP + Orthophosphate (R06529, EC 6.3.1.10). Catalysed by adenosylcobinamide-phosphate synthase: ACPOL_5145.
5) Adenosyl cobinamide phosphate => Adenosine-GDP-cobinamide. Adenosyl cobinamide phosphate + GTP <=> Adenosine-GDP-cobinamide + Diphosphate (R05222, EC 2.7.7.62). Catalysed by adenosylcobinamide kinase / adenosylcobinamide-phosphate guanylyltransferase: ACPOL_5154.
6) New starting compound: Dimethylbenzimidazole => N1-(5-Phospho-alpha-D-ribosyl)-5,6-dimethylbenzimidazole. Nicotinate D-ribonucleotide + Dimethylbenzimidazole <=> Nicotinate + N1-(5-Phospho-alpha-D-ribosyl)-5,6-dimethylbenzimidazole + H+ (R04148, EC 2.4.2.21). Catalysed by nicotinate-nucleotide--dimethylbenzimidazole phosphoribosyltransferase: ACPOL_5152.
7) N1-(5-Phospho-alpha-D-ribosyl)-5,6-dimethylbenzimidazole => alpha-Ribazole. N1-(5-Phospho-alpha-D-ribosyl)-5,6-dimethylbenzimidazole + H2O <=> alpha-Ribazole + Orthophosphate (R04594, EC 3.1.3.73). Catalysed by alpha-ribazole phosphatase: ACPOL_5150.
8) Adenosine-GDP-cobinamide + alpha-Ribazole => Cobamide coenzyme. Cobamide coenzyme + GMP <=> Adenosine-GDP-cobinamide + alpha-Ribazole (R05223, EC 2.7.8.26). Catalysed by adenosylcobinamide-GDP ribazoletransferase: ACPOL_5151.

## Reaction sequence 2
1) UMP <=> UDP. ATP + UMP <=> ADP + UDP (R00158, EC 2.7.4.22). Catalysed by uridylate kinase: ACPOL_3857.
2) UDP <=> UTP. ATP + UDP <=> ADP + UTP (R00156, EC 2.7.4.6). Catalysed by nucleoside-diphosphate kinase: ACPOL_3805.
3) UTP => CTP. ATP + UTP + Ammonia <=> ADP + Orthophosphate + CTP (R00571, EC 6.3.4.2). Catalysed by CTP synthase: ACPOL_4180. Alternatively: ATP + UTP + L-Glutamine + H2O <=> ADP + Orthophosphate + CTP + L-Glutamate (R00573, EC 6.3.4.2). Catalysed by CTP synthase: ACPOL_4180.
4) CTP <=> CDP. ATP + CDP <=> ADP + CTP (R00570, EC 2.7.4.6). Catalysed by nucleoside-diphosphate kinase: ACPOL_3805.

## Reaction sequence 3
1) L-Aspartate => Iminoaspartate. L-Aspartate + Oxygen <=> Iminoaspartate + Hydrogen peroxide (R00481, EC 1.4.3.16). Catalysed by L-aspartate oxidase: ACPOL_0402.
2) Iminoaspartate => Quinolinate. Quinolinate + 2 H2O + Orthophosphate <=> Iminoaspartate + Glycerone phosphate (R04292, EC 2.5.1.72). Catalysed by quinolinate synthase: ACPOL_0401.
3) Quinolinate => Nicotinate D-ribonucleotide. Nicotinate D-ribonucleotide + Diphosphate + CO2 <=> Quinolinate + 5-Phospho-alpha-D-ribose 1-diphosphate (R03348, EC 2.4.2.19). Catalysed by nicotinate-nucleotide pyrophosphorylase (carboxylating): ACPOL_0403, ACPOL_6091.
4) Nicotinate D-ribonucleotide => Deamino-NAD+. ATP + Nicotinate D-ribonucleotide <=> Diphosphate + Deamino-NAD+ (R03005, EC 2.7.7.18). Catalysed by nicotinate-nucleotide adenylyltransferase: ACPOL_2298.
5) Deamino-NAD+ => NAD+. ATP + Deamino-NAD+ + L-Glutamine + H2O <=> AMP + Diphosphate + NAD+ + L-Glutamate (R00257, EC 6.3.5.1). Catalysed by NAD+ synthase (glutamine-hydrolysing): ACPOL_1348.

## Reaction sequence 4
1) Pantothenate => D-4'-Phosphopantothenate. ATP + Pantothenate <=> ADP + D-4'-Phosphopantothenate (R03018, EC 2.7.1.33). Catalysed by type III pantothenate kinase: ACPOL_6093.
2) D-4'-Phosphopantothenate => (R)-4'-Phosphopantothenoyl-L-cysteine. CTP + D-4'-Phosphopantothenate + L-Cysteine <=> CMP + Diphosphate + (R)-4'-Phosphopantothenoyl-L-cysteine (R04231, EC 6.3.2.5). Catalysed by phosphopantothenoylcysteine decarboxylase / phosphopantothenate---cysteine ligase: ACPOL_2435.
3) (R)-4'-Phosphopantothenoyl-L-cysteine => Pantetheine 4'-phosphate. (R)-4'-Phosphopantothenoyl-L-cysteine <=> Pantetheine 4'-phosphate + CO2 (R03269, EC 4.1.1.36). Catalysed by phosphopantothenoylcysteine decarboxylase / phosphopantothenate---cysteine ligase: ACPOL_2435.
4) Pantetheine 4'-phosphate => Dephospho-CoA. ATP + Pantetheine 4'-phosphate <=> Diphosphate + Dephospho-CoA (R03035, EC 2.7.7.3). Catalysed by pantetheine-phosphate adenylyltransferase: ACPOL_1075.
5) Dephospho-CoA => CoA. ATP + Dephospho-CoA <=> ADP + CoA (R00130, EC 2.7.1.24). Catalysed by dephospho-CoA kinase: ACPOL_3553.

## Reaction sequence 5
1) Pimeloyl-[acyl-carrier protein] => 8-Amino-7-oxononanoate. Pimeloyl-[acyl-carrier protein] + L-Alanine <=> 8-Amino-7-oxononanoate + Acyl-carrier protein + CO2 (R10124, EC 2.3.1.47). Catalysed by 8-amino-7-oxononanoate synthase: ACPOL_5653.
2) New starting compound: Pimeloyl-CoA => 8-Amino-7-oxononanoate. Pimeloyl-CoA + L-Alanine <=> 8-Amino-7-oxononanoate + CoA + CO2 (R03210, EC 2.3.1.47). Catalysed by 8-amino-7-oxononanoate synthase: ACPOL_5653.
3) 8-Amino-7-oxononanoate => 7,8-Diaminononanoate. S-Adenosyl-L-methionine + 8-Amino-7-oxononanoate <=> S-Adenosyl-4-methylthio-2-oxobutanoate + 7,8-Diaminononanoate (R03231, EC 2.6.1.62). Catalysed by adenosylmethionine---8-amino-7-oxononanoate aminotransferase: ACPOL_5655.
4) 7,8-Diaminononanoate => Dethiobiotin. ATP + 7,8-Diaminononanoate + CO2 <=> ADP + Orthophosphate + Dethiobiotin (R03182, EC 6.3.3.3). Catalysed by dethiobiotin synthetase: ACPOL_5654.
5) Dethiobiotin => Biotin. Dethiobiotin + Sulfur donor + 2 S-Adenosyl-L-methionine + 2 e- + 2 H+ <=> Biotin + 2 L-Methionine + 2 5'-Deoxyadenosine (R01078, EC 2.8.1.6). Catalysed by biotin synthase: ACPOL_5652.

## Reaction sequence 6
1) IMP => N6-(1,2-Dicarboxyethyl)-AMP. GTP + IMP + L-Aspartate <=> GDP + Orthophosphate + N6-(1,2-Dicarboxyethyl)-AMP (R01135, EC 6.3.4.4). Catalysed by adenylosuccinate synthase: ACPOL_3933.
2) N6-(1,2-Dicarboxyethyl)-AMP => AMP. N6-(1,2-Dicarboxyethyl)-AMP <=> Fumarate + AMP (R01083, EC 4.3.2.2). Catalysed by adenylosuccinate lyase: ACPOL_0153.
3) AMP => ADP. ATP + AMP <=> 2 ADP (R00127, EC 2.7.4.3). Catalysed by adenylate kinase: ACPOL_4941.
4) ADP => ATP. ATP + NDP <=> ADP + Nucleoside triphosphate (R00331, EC 2.7.4.6). Catalysed by nucleoside-diphosphate kinase: ACPOL_3805.

## Reaction sequence 7
1) Octanoyl-[acp] => [Lipoyl-carrier protein E2]-N6-octanoyl-L-lysine. Octanoyl-[acp] + Lipoyl-carrier protein E2 <=> [Lipoyl-carrier protein E2]-N6-octanoyl-L-lysine + Acyl-carrier protein (R12427, EC 2.3.1.181). Catalysed by lipoyl(octanoyl) transferase: ACPOL_4298.
2) [Lipoyl-carrier protein E2]-N6-octanoyl-L-lysine => Enzyme N6-(dihydrolipoyl)lysine. [Lipoyl-carrier protein E2]-N6-octanoyl-L-lysine + [Fe-S] cluster scaffold protein carrying a [4Fe-4S]2+ cluster + 2 S-Adenosyl-L-methionine + 2 Reduced [2Fe-2S] ferredoxin + 8 H+ <=> Enzyme N6-(dihydrolipoyl)lysine + [Fe-S] cluster scaffold protein + 2 Hydrogen sulfide + 4 Fe2+ + 2 L-Methionine + 2 5'-Deoxyadenosine + 2 Oxidized [2Fe-2S] ferredoxin (R12423, EC 2.8.1.8). Catalysed by lipoyl synthase: ACPOL_1299.
3) From the substrate of step 1: Octanoyl-[acp] => [Glycine cleavage system H]-N6-octanoyl-L-lysine. Octanoyl-[acp] + Glycine cleavage system H <=> [Glycine cleavage system H]-N6-octanoyl-L-lysine + Acyl-carrier protein (R12428, EC 2.3.1.181). Catalysed by lipoyl(octanoyl) transferase: ACPOL_4298.
4) [Glycine cleavage system H]-N6-octanoyl-L-lysine => Dihydrolipoylprotein. [Glycine cleavage system H]-N6-octanoyl-L-lysine + [Fe-S] cluster scaffold protein carrying a [4Fe-4S]2+ cluster + 2 S-Adenosyl-L-methionine + 2 Reduced [2Fe-2S] ferredoxin + 8 H+ <=> Dihydrolipoylprotein + [Fe-S] cluster scaffold protein + 2 Hydrogen sulfide + 4 Fe2+ + 2 L-Methionine + 2 5'-Deoxyadenosine + 2 Oxidized [2Fe-2S] ferredoxin (R12424, EC 2.8.1.8). Catalysed by lipoyl synthase: ACPOL_1299.

## Reaction sequence 8
1) Uroporphyrinogen III => Precorrin 2. 2 S-Adenosyl-L-methionine + Uroporphyrinogen III <=> 2 S-Adenosyl-L-homocysteine + Precorrin 2 (R03194, EC 2.1.1.107). Catalysed by uroporphyrin-III C-methyltransferase / precorrin-2 dehydrogenase / sirohydrochlorin ferrochelatase: ACPOL_2519.
2) Precorrin 2 => Precorrin 3A. S-Adenosyl-L-methionine + Precorrin 2 <=> S-Adenosyl-L-homocysteine + Precorrin 3A + H+ (R03948, EC 2.1.1.130). Catalysed by precorrin-2 C20-methyltransferase / precorrin-3B C17-methyltransferase: ACPOL_5053.
3) Precorrin 3A => Precorrin 3B. Precorrin 3A + Oxygen + NADH + H+ <=> Precorrin 3B + NAD+ + H2O (R05217, EC 1.14.13.83). Catalysed by precorrin-3B synthase: ACPOL_5051.
4) Precorrin 3B => Precorrin 4. S-Adenosyl-L-methionine + Precorrin 3B <=> S-Adenosyl-L-homocysteine + Precorrin 4 (R05180, EC 2.1.1.131). Catalysed by precorrin-2 C20-methyltransferase / precorrin-3B C17-methyltransferase: ACPOL_5053.
5) Precorrin 4 => Precorrin 5. S-Adenosyl-L-methionine + Precorrin 4 <=> S-Adenosyl-L-homocysteine + Precorrin 5 (R05181, EC 2.1.1.133). Catalysed by precorrin-4/cobalt-precorrin-4 C11-methyltransferase: ACPOL_5056.
6) Precorrin 5 => Precorrin 6X. Precorrin 6X + Acetate + S-Adenosyl-L-homocysteine <=> Precorrin 5 + S-Adenosyl-L-methionine + H2O (R05219, EC 2.1.1.152). Catalysed by precorrin-6A synthase: ACPOL_5058.
7) Precorrin 6X => Precorrin 6Y. Precorrin 6Y + NADP+ <=> Precorrin 6X + NADPH + H+ (R05150, EC 1.3.1.54). Catalysed by precorrin-6A/cobalt-precorrin-6A reductase: ACPOL_5057.
8) Precorrin 6Y => Precorrin 8X. 2 S-Adenosyl-L-methionine + Precorrin 6Y <=> 2 S-Adenosyl-L-homocysteine + Precorrin 8X + CO2 (R05149, EC 2.1.1.132). Catalysed by precorrin-6B C5,15-methyltransferase / cobalt-precorrin-6B C5,C15-methyltransferase: ACPOL_5054.
9) Precorrin 8X <=> Hydrogenobyrinate (R05177, EC 5.4.99.61). Catalysed by precorrin-8X/cobalt-precorrin-8 methylmutase: ACPOL_5052.
10) Hydrogenobyrinate => Hydrogenobyrinate a,c diamide. Hydrogenobyrinate + 2 L-Glutamine + 2 ATP + 2 H2O <=> Hydrogenobyrinate a,c diamide + 2 Orthophosphate + 2 L-Glutamate + 2 ADP (R05224, EC 6.3.5.9). Catalysed by cobyrinic acid a,c-diamide synthase: ACPOL_5153.
11) Hydrogenobyrinate a,c diamide => Cob(II)yrinate a,c diamide. Hydrogenobyrinate a,c diamide + Cobalt ion + ATP + H2O <=> Cob(II)yrinate a,c diamide + Orthophosphate + ADP + H+ (R05227, EC 6.6.1.2). Catalysed by cobaltochelatase CobN: ACPOL_5157.

## Reaction sequence 9 (genes listed for only part of it)
1) GTP => 2,5-Diamino-6-(5-phospho-D-ribosylamino)pyrimidin-4(3H)-one. GTP + 4 H2O <=> Formate + 2,5-Diamino-6-(5-phospho-D-ribosylamino)pyrimidin-4(3H)-one + 2 Orthophosphate (R00425, EC 3.5.4.25). Catalysed by GTP cyclohydrolase II: ACPOL_4015; 3,4-dihydroxy 2-butanone 4-phosphate synthase / GTP cyclohydrolase II: ACPOL_4019, ACPOL_0039, ACPOL_1217.
2) 2,5-Diamino-6-(5-phospho-D-ribosylamino)pyrimidin-4(3H)-one => 5-Amino-6-(5'-phosphoribosylamino)uracil. 2,5-Diamino-6-(5-phospho-D-ribosylamino)pyrimidin-4(3H)-one + H2O <=> 5-Amino-6-(5'-phosphoribosylamino)uracil + Ammonia (R03459, EC 3.5.4.26). Catalysed by diaminohydroxyphosphoribosylaminopyrimidine deaminase / 5-amino-6-(5-phosphoribosylamino)uracil reductase: ACPOL_4435.
3) 5-Amino-6-(5'-phosphoribosylamino)uracil => 5-Amino-6-(5'-phospho-D-ribitylamino)uracil. 5-Amino-6-(5'-phospho-D-ribitylamino)uracil + NADP+ <=> 5-Amino-6-(5'-phosphoribosylamino)uracil + NADPH + H+ (R03458, EC 1.1.1.193). Catalysed by diaminohydroxyphosphoribosylaminopyrimidine deaminase / 5-amino-6-(5-phosphoribosylamino)uracil reductase: ACPOL_4435.
4) 5-Amino-6-(5'-phospho-D-ribitylamino)uracil => 5-Amino-6-(1-D-ribitylamino)uracil. Reaction R07280. No gene is listed for this step.
5) New starting compound: D-Ribulose 5-phosphate => L-3,4-Dihydroxybutan-2-one 4-phosphate. D-Ribulose 5-phosphate <=> L-3,4-Dihydroxybutan-2-one 4-phosphate + Formate (R07281, EC 4.1.99.12). Catalysed by 3,4-dihydroxy 2-butanone 4-phosphate synthase: ACPOL_4019; 3,4-dihydroxy 2-butanone 4-phosphate synthase / GTP cyclohydrolase II: ACPOL_4019, ACPOL_0039, ACPOL_1217.
6) 5-Amino-6-(1-D-ribitylamino)uracil + L-3,4-Dihydroxybutan-2-one 4-phosphate => 6,7-Dimethyl-8-(D-ribityl)lumazine. 5-Amino-6-(1-D-ribitylamino)uracil + L-3,4-Dihydroxybutan-2-one 4-phosphate <=> 6,7-Dimethyl-8-(D-ribityl)lumazine + 2 H2O + Orthophosphate (R04457, EC 2.5.1.78). Catalysed by 6,7-dimethyl-8-ribityllumazine synthase: ACPOL_6114.
7) 6,7-Dimethyl-8-(D-ribityl)lumazine => Riboflavin. 2 6,7-Dimethyl-8-(D-ribityl)lumazine <=> Riboflavin + 5-Amino-6-(1-D-ribitylamino)uracil (R00066, EC 2.5.1.9). Catalysed by riboflavin synthase: ACPOL_4434.
8) Riboflavin => FMN. ATP + Riboflavin <=> ADP + FMN (R00549, EC 2.7.1.26). Catalysed by riboflavin kinase / FMN adenylyltransferase: ACPOL_0073.
9) FMN => FAD. ATP + FMN <=> Diphosphate + FAD (R00161, EC 2.7.7.2). Catalysed by riboflavin kinase / FMN adenylyltransferase: ACPOL_0073.

## Reaction sequence 10 (genes listed for only part of it)
1) L-Glutamate => L-Glutamyl-tRNA(Glu). tRNA(Glu) + L-Glutamate + ATP <=> L-Glutamyl-tRNA(Glu) + Diphosphate + AMP (R05578, EC 6.1.1.17, 6.1.1.24). Catalysed by glutamyl-tRNA synthetase: ACPOL_3791, ACPOL_5404; nondiscriminating glutamyl-tRNA synthetase: ACPOL_1463.
2) L-Glutamyl-tRNA(Glu) => (S)-4-Amino-5-oxopentanoate. L-Glutamyl-tRNA(Glu) + NADPH + H+ <=> (S)-4-Amino-5-oxopentanoate + tRNA(Glu) + NADP+ (R04109, EC 1.2.1.70). Catalysed by glutamyl-tRNA reductase: ACPOL_5802.
3) (S)-4-Amino-5-oxopentanoate => 5-Aminolevulinate. 5-Aminolevulinate <=> (S)-4-Amino-5-oxopentanoate (R02272, EC 5.4.3.8). Catalysed by glutamate-1-semialdehyde 2,1-aminomutase: ACPOL_1615, ACPOL_3778.
4) 5-Aminolevulinate => Porphobilinogen. 2 5-Aminolevulinate <=> Porphobilinogen + 2 H2O (R00036, EC 4.2.1.24). Catalysed by porphobilinogen synthase: ACPOL_4295.
5) Porphobilinogen => Hydroxymethylbilane. 4 Porphobilinogen + H2O <=> Hydroxymethylbilane + 4 Ammonia (R00084, EC 2.5.1.61). Catalysed by hydroxymethylbilane synthase: ACPOL_5801.
6) Hydroxymethylbilane => Uroporphyrinogen III. Reaction R03165. No gene is listed for this step.
7) Uroporphyrinogen III => Coproporphyrinogen III. Uroporphyrinogen III <=> Coproporphyrinogen III + 4 CO2 (R03197, EC 4.1.1.37). Catalysed by uroporphyrinogen decarboxylase: ACPOL_3668.
8) Coproporphyrinogen III => Protoporphyrinogen IX. Reaction R03220 or R06895. No gene is listed for this step.
9) Protoporphyrinogen IX => Protoporphyrin. Protoporphyrinogen IX + 3 Oxygen <=> Protoporphyrin + 3 Hydrogen peroxide (R03222, EC 1.3.3.4). Catalysed by protoporphyrinogen/coproporphyrinogen III oxidase: ACPOL_3670.
10) Protoporphyrin => Heme. Protoporphyrin + Fe2+ <=> Heme + 2 H+ (R00310, EC 4.98.1.1). Catalysed by protoporphyrin/coproporphyrin ferrochelatase: ACPOL_3669.

## Reaction sequence 11 (genes listed for only part of it)
1) Malonyl-[acyl-carrier protein] => Malonyl-[acp] methyl ester. Reaction R09543. No gene is listed for this step.
2) Malonyl-[acp] methyl ester => 3-Ketoglutaryl-[acp] methyl ester. Malonyl-[acp] methyl ester + Malonyl-[acyl-carrier protein] <=> 3-Ketoglutaryl-[acp] methyl ester + CO2 + Acyl-carrier protein (R10115, EC 2.3.1.179, 2.3.1.41). Catalysed by 3-oxoacyl-[acyl-carrier-protein] synthase I: ACPOL_1402; 3-oxoacyl-[acyl-carrier-protein] synthase II: ACPOL_0182.
3) 3-Ketoglutaryl-[acp] methyl ester => 3-Hydroxyglutaryl-[acp] methyl ester. 3-Ketoglutaryl-[acp] methyl ester + NADPH + H+ <=> 3-Hydroxyglutaryl-[acp] methyl ester + NADP+ (R10116, EC 1.1.1.100). Catalysed by 3-oxoacyl-[acyl-carrier protein] reductase: ACPOL_0266, ACPOL_0526, ACPOL_0609, ACPOL_0655, ACPOL_1082, ACPOL_1566, ACPOL_1800, ACPOL_2365, ACPOL_2374, ACPOL_2742, ACPOL_2968, ACPOL_3042, ACPOL_3820, ACPOL_3991, ACPOL_3992, ACPOL_3998, ACPOL_4502, ACPOL_6555.
4) 3-Hydroxyglutaryl-[acp] methyl ester => Enoylglutaryl-[acp] methyl ester. 3-Hydroxyglutaryl-[acp] methyl ester <=> Enoylglutaryl-[acp] methyl ester + H2O (R10117, EC 4.2.1.59). Catalysed by 3-hydroxyacyl-[acyl-carrier-protein] dehydratase: ACPOL_3822.
5) Enoylglutaryl-[acp] methyl ester => Glutaryl-[acp] methyl ester. Enoylglutaryl-[acp] methyl ester + NADPH + H+ <=> Glutaryl-[acp] methyl ester + NADP+ (R10118, EC 1.3.1.10). Catalysed by enoyl-[acyl-carrier protein] reductase I: ACPOL_0116.
6) Glutaryl-[acp] methyl ester => 3-Ketopimeloyl-[acp] methyl ester. Glutaryl-[acp] methyl ester + Malonyl-[acyl-carrier protein] <=> 3-Ketopimeloyl-[acp] methyl ester + CO2 + Acyl-carrier protein (R10119, EC 2.3.1.179, 2.3.1.41). Catalysed by 3-oxoacyl-[acyl-carrier-protein] synthase I: ACPOL_1402; 3-oxoacyl-[acyl-carrier-protein] synthase II: ACPOL_0182.
7) 3-Ketopimeloyl-[acp] methyl ester => 3-Hydroxypimeloyl-[acp] methyl ester. 3-Ketopimeloyl-[acp] methyl ester + NADPH + H+ <=> 3-Hydroxypimeloyl-[acp] methyl ester + NADP+ (R10120, EC 1.1.1.100). Catalysed by 3-oxoacyl-[acyl-carrier protein] reductase: ACPOL_0266, ACPOL_0526, ACPOL_0609, ACPOL_0655, ACPOL_1082, ACPOL_1566, ACPOL_1800, ACPOL_2365, ACPOL_2374, ACPOL_2742, ACPOL_2968, ACPOL_3042, ACPOL_3820, ACPOL_3991, ACPOL_3992, ACPOL_3998, ACPOL_4502, ACPOL_6555.
8) 3-Hydroxypimeloyl-[acp] methyl ester => Enoylpimeloyl-[acp] methyl ester. 3-Hydroxypimeloyl-[acp] methyl ester <=> Enoylpimeloyl-[acp] methyl ester + H2O (R10121, EC 4.2.1.59). Catalysed by 3-hydroxyacyl-[acyl-carrier-protein] dehydratase: ACPOL_3822.
9) Enoylpimeloyl-[acp] methyl ester => Pimeloyl-[acyl-carrier protein] methyl ester. Enoylpimeloyl-[acp] methyl ester + NADPH + H+ <=> Pimeloyl-[acyl-carrier protein] methyl ester + NADP+ (R10122, EC 1.3.1.10). Catalysed by enoyl-[acyl-carrier protein] reductase I: ACPOL_0116.
10) Pimeloyl-[acyl-carrier protein] methyl ester => Pimeloyl-[acyl-carrier protein]. Reaction R09725. No gene is listed for this step.

## Reaction sequence 12 (genes listed for only part of it)
1) L-Glutamyl-tRNA(Glu) => (S)-4-Amino-5-oxopentanoate. Reaction R04109 (ACPOL_5802), as in step 2 of reaction sequence 10.
2) (S)-4-Amino-5-oxopentanoate => 5-Aminolevulinate. Reaction R02272 (ACPOL_1615, ACPOL_3778), as in step 3 of reaction sequence 10.
3) 5-Aminolevulinate => Porphobilinogen. Reaction R00036 (ACPOL_4295), as in step 4 of reaction sequence 10.
4) Porphobilinogen => Hydroxymethylbilane. Reaction R00084 (ACPOL_5801), as in step 5 of reaction sequence 10.
5) Hydroxymethylbilane => Uroporphyrinogen III. Reaction R03165. No gene is listed for this step.
6) Uroporphyrinogen III => Coproporphyrinogen III. Reaction R03197 (ACPOL_3668), as in step 7 of reaction sequence 10.
7) Coproporphyrinogen III => Coproporphyrin III. Coproporphyrinogen III + 3 Oxygen <=> Coproporphyrin III + 3 Hydrogen peroxide (R04178, EC 1.3.3.15). Catalysed by protoporphyrinogen/coproporphyrinogen III oxidase: ACPOL_3670.
8) Coproporphyrin III => Fe-coproporphyrin III. Fe-coproporphyrin III + 2 H+ <=> Coproporphyrin III + Fe2+ (R11329, EC 4.99.1.9). Catalysed by protoporphyrin/coproporphyrin ferrochelatase: ACPOL_3669.
9) Fe-coproporphyrin III => Heme. Fe-coproporphyrin III + 2 Hydrogen peroxide <=> Heme + 2 CO2 + 4 H2O (R11522, EC 1.3.98.5). Catalysed by hydrogen peroxide-dependent heme synthase: ACPOL_2493.

## Reaction sequence 13
1) L-Glutamine => Carbamoyl phosphate. 2 ATP + L-Glutamine + HCO3- + H2O <=> 2 ADP + Orthophosphate + L-Glutamate + Carbamoyl phosphate (R00575, EC 6.3.5.5). Catalysed by carbamoyl-phosphate synthase large subunit: ACPOL_6666; carbamoyl-phosphate synthase small subunit: ACPOL_6668.
2) Carbamoyl phosphate => N-Carbamoyl-L-aspartate. Carbamoyl phosphate + L-Aspartate <=> Orthophosphate + N-Carbamoyl-L-aspartate (R01397, EC 2.1.3.2). Catalysed by aspartate carbamoyltransferase catalytic subunit: ACPOL_2089.
3) N-Carbamoyl-L-aspartate => (S)-Dihydroorotate. (S)-Dihydroorotate + H2O <=> N-Carbamoyl-L-aspartate (R01993, EC 3.5.2.3). Catalysed by dihydroorotase: ACPOL_2090.
4) (S)-Dihydroorotate => Orotate. (S)-Dihydroorotate + Fumarate <=> Orotate + Succinate (R01867, EC 1.3.98.1). Catalysed by dihydroorotate dehydrogenase (fumarate): ACPOL_5878. Alternatively: (S)-Dihydroorotate + NAD+ <=> Orotate + H+ + NADH (R01869, EC 1.3.1.14). Catalysed by dihydroorotate dehydrogenase (NAD+) catalytic subunit: ACPOL_1488.

Name of this pathway: Biosynthesis of cofactors - Acidisarcina polymorpha
KEGG pathway abas01240
Class: Pathway map
